Glyoxylate and dicarboxylate metabolism in Limosilactobacillus vaginalis DSM 5837 = ATCC 49540
Subsystem of Lactobacillus vaginalis DSM 5837 = ATCC 49540 (Tjmoutinho/Lactobacillus), a genome-scale metabolic model of Limosilactobacillus vaginalis DSM 5837 = ATCC 49540. It holds 4 reactions and 3 genes.
The model file names no subsystems; reactions are grouped by the subsystem or pathway that their identifiers have in BiGG, VMH, KEGG or MetaCyc, so a group may be only a fragment of its pathway.

reaction | equation | compartment | EC | gene rule | PMID
Glycolate:NADP+ oxidoreductase | NADP + Glycolate ⇌ NADPH + Glyoxalate + H+ | cytosol | 1.1.1.26, 1.1.1.79 | 1423814_._6_._peg_._1698 and 1423814_._6_._peg_._1698 | -
Glycolate:NAD+ oxidoreductase | NAD + Glycolate ⇌ NADH + Glyoxalate + H+ | cytosol | 1.1.1.26, 1.1.1.29, 1.1.99.14 | (1423814_._6_._peg_._1698 and 1423814_._6_._peg_._1698) or 1423814_._6_._peg_._1698 | -
glycine synthase | NAD + Glycine + Tetrahydrofolate ⇌ NADH + CO2 + NH3 + 5-10-Methylenetetrahydrofolate | cytosol | 1.4.4.2, 1.8.1.4, 2.1.2.10 | 1423814_._6_._peg_._620 | -
hydroxypyruvate carboxy-lyase (glycolaldehyde-forming) | H+ + Hydroxypyruvate ⇌ CO2 + Glycolaldehyde | cytosol | 4.1.1.40 | 1423814_._6_._peg_._966 | -